One subsystem of AGORA2 Staphylococcus aureus M1466, a genome-scale metabolic model of Staphylococcus aureus M1466, version 2.01: 11 reactions and 3 genes.

- ATP + Cobinamide + H+ ⇌ Adenosyl cobinamide + triphosphate(5-) in the cytosol. Cobinamide adenyltransferase (EC 2.5.1.17), no gene assigned. MetaNetX MNXR81868.
- Adenosyl cobinamide + ATP → Adenosyl cobinamide phosphate + ADP + H+ in the cytosol. Adenosyl cobinamide kinase (EC 2.7.1.156), no gene assigned. MetaNetX MNXR81559.
- Adenosyl cobinamide phosphate + GTP + H+ → Adenosine-GDP-cobinamide + Diphosphate in the cytosol. Adenosyl cobinamide phosphate guanyltransferase (EC 2.7.1.156), no gene assigned. MetaNetX MNXR356.
- Adenosine-GDP-cobinamide + N1-(alpha-D-ribosyl)-5,6-dimethylbenzimidazole → Adenosylcobalamin + GMP + H+ in the cytosol. Adenosylcobalamin 5-phosphate synthase (EC 3.1.3.73), no gene assigned. MetaNetX MNXR81563.
- ATP + Cob(I)alamin + H+ ⇌ Adenosylcobalamin + triphosphate(5-) in the cytosol. cob(I)alamin adenosyltransferase (EC 2.5.1.17), no gene assigned. MetaNetX MNXR81874.
- 2 S-Adenosyl-L-methionine + Coproporphyrinogen III → 2 CO2 + 2 5-Deoxyadenosine + 2 L-methionine + Protoporphyrinogen IX in the cytosol. Oxygen Independent coproporphyrinogen-III oxidase (EC 1.3.99.22), no gene assigned. MetaNetX MNXR1273.
- N1-(5-Phospho-alpha-D-ribosyl)-5,6-dimethylbenzimidazole + H2O → phosphate + N1-(alpha-D-ribosyl)-5,6-dimethylbenzimidazole in the cytosol. alpha-ribazole 5-phosphate phosphatase (EC 3.1.3.-), no gene assigned. MetaNetX MNXR4671.
- S-Adenosyl-L-methionine + Uroporphyrinogen III ⇌ S-Adenosyl-L-homocysteine + H+ + Precorrin 1 in the cytosol. S adenosyl L methionine uroporphyrinogen III C methyltransferase, encoded by I896_RS08475. MetaNetX MNXR5475.
- S-Adenosyl-L-methionine + Precorrin 1 ⇌ S-Adenosyl-L-homocysteine + dihydrosirohydrochlorin in the cytosol. S adenosyl L methionine precorrin 1 C methyltransferase, encoded by I896_RS08475. MetaNetX MNXR6043.
- dihydrosirohydrochlorin + NAD+ → H+ + NADH + sirohydrochlorin in the cytosol. sirohydrochlorin dehydrogenase (NAD) (EC 1.3.1.76, 2.1.1.107), encoded by 1303787.3.2439_2.peg or 1303787.3.2652_1.peg. MetaNetX MNXR69898.
- Fe2+ + sirohydrochlorin → 3 H+ + Siroheme in the cytosol. sirohydrochlorin ferrochelatase (EC 2.1.1.107, 1.3.1.76, 4.99.1.4), no gene assigned. MetaNetX MNXR69900.

Subsystem: Vitamin B12 metabolism